One subsystem of AGORA2 Escherichia coli O104 H4 str 11 4632 C2, a genome-scale metabolic model of Escherichia coli O104 H4 str 11 4632 C2, version 2.01: 582 reactions and 115 genes.

reaction | equation | compartment | EC | gene rule | PMID
Demand for ATP, Cytosolic | ATP + H2O → ADP + H+ + phosphate | cytosol | - | - | -
DNA replication | → DNA replication | cytosol | - | (WP_000918827.1 or WP_001260358.1 or WP_001141540.1 or EULG_RS15805 or EULG_RS24375) and EULG_RS24585 and EULG_RS20885 and EULG_RS19705 and (EULG_RS00745 or WP_001276120.1 or EULG_RS19070) and unknown gene and EULG_RS14135 and unknown gene and (WP_000072067.1 or EULG_RS20895) and EULG_RS03505 and EULG_RS16345 and EULG_RS20315 and (EULG_RS20880 or WP_000059111.1) and EULG_RS10950 and unknown gene and (EULG_RS04475 or WP_001281210.1) and unknown genes and EULG_RS09930 and EULG_RS14865 and EULG_RS24545 and unknown gene | -
Protein biosynthesis | → Protein biosynthesis | cytosol | - | EULG_RS17115 and unknown gene and EULG_RS02255 and EULG_RS21855 and unknown gene and EULG_RS06655 and EULG_RS23105 and EULG_RS20875 and EULG_RS07420 and EULG_RS14125 and (EULG_RS15690 or EULG_RS19700) and EULG_RS12470 and EULG_RS14595 and EULG_RS17940 and (WP_000004454.1 or EULG_RS23310) and EULG_RS19460 and EULG_RS05025 and EULG_RS03015 and EULG_RS19450 and EULG_RS18195 and EULG_RS02565 and EULG_RS23275 and unknown gene and EULG_RS23575 and EULG_RS08050 and (EULG_RS01220 or EULG_RS18740) and EULG_RS23185 and EULG_RS23165 and EULG_RS23260 and EULG_RS07410 and EULG_RS23225 and EULG_RS23265 and unknown gene and EULG_RS23230 and EULG_RS23110 and EULG_RS16420 and EULG_RS23255 and EULG_RS23150 and EULG_RS23160 and EULG_RS07405 and EULG_RS23220 and EULG_RS18210 and EULG_RS21860 and EULG_RS24380 and EULG_RS23580 and (EULG_RS15695 or EULG_RS23250) and EULG_RS23145 and EULG_RS07415 and EULG_RS23170 and EULG_RS23155 and EULG_RS21465 and EULG_RS23775 and EULG_RS23205 and EULG_RS23200 and EULG_RS23175 and EULG_RS03560 and EULG_RS23780 and EULG_RS23195 and EULG_RS16325 and EULG_RS11000 and EULG_RS23140 and EULG_RS18200 and EULG_RS23190 and EULG_RS23880 and EULG_RS21460 and EULG_RS12660 and EULG_RS06270 and EULG_RS07425 and EULG_RS23180 and EULG_RS17105 and EULG_RS23215 and EULG_RS22895 and EULG_RS23235 and EULG_RS23210 and EULG_RS23240 and EULG_RS19455 and EULG_RS02550 | -
RNA transcription | → RNA transcription | cytosol | - | EULG_RS19440 and unknown genes and EULG_RS02750 and unknown gene and (WP_000437371.1 or EULG_RS24370) and EULG_RS19445 and EULG_RS02560 and EULG_RS04045 and EULG_RS24425 and EULG_RS23270 and (EULG_RS23860 or WP_001031057.1) and (EULG_RS20870 or WP_000239730.1) | -
Boundary reactions, cytosol, leaves the system: 4-Hydroxy-benzyl alcohol; 5-deoxyribose; 5-Methylthio-D-ribose; S-Adenosyl-4-methylthio-2-oxobutanoate; glycolaldehyde; Hydroquinone; Sodium; Biotin; 5-Deoxyadenosine; glycine betaine; KDO(2)-lipid IV(A) with laurate; [ThiS protein].
Boundary reactions, cytosol, both ways: 4,5-dihydroxy-2,3-pentanedione; Produced biomass; 5,6-Dimethylbenzimidazole; Sulfur; Thiocarboxy-[ThiS protein].
Boundary reactions, extracellular space, both ways: 1,5-Diaminopentane; 1-hydroxy S-ibuprofen; 1-hydroxy S-ibuprofen-glucuronide; 1-OH-midazolam-glucuronide; 1-OH-midazolam; 2-Dehydro-3-deoxy-D-gluconate; 2-Demethylmenaquinone 8; 2-hydroxy-atorvastatin-acid / ortho-hydroxy-atorvastatin acid; 2-hydroxy-atorvastatin-acyl-glucuronide; 2-hydroxy-atorvastatin-lactone / ortho-hydroxy-atorvastatin lactone; 2-hydroxy-atorvastatin-lactone-glucuronide; 2-hydroxy-S-ibuprofen; 2-hydroxy S-ibuprofen-glucuronide; 2-Oxobutanoate; 2-Hydroxycarbamazepine; 2-Hydroxy Carbamazepine Glucuronide; 2-Hydroxymetronidazole; 2-Hydroxymetronidazole Glucuronide; L-dopa; 3-hydroxy S-ibuprofen; 3-hydroxy S-ibuprofen-glucuronide; 3-methoxy-acetaminophen; 3-Hydroxycarbamazepine; 3-Hydroxy Carbamazepine Glucuronide; 3-Hydroxydesloratadine; 3-Hydroxydesloratadine Glucuronide; 3-Hydroxy N-Desethylamiodarone (3-Hydroxy_MDEA) (M8); 3-Hydroxy N-Desethylamiodarone Glucuronide (3-Hydroxy_MDEA_Glc) (M15); 3-Hydroxymorphinan; 3-Hydroxymorphinan O-Glucuronide; 4-Aminobutanoate; 4-Aminobenzoate; 4-Dehydroxytempol; 4-Dehydroxytempol 1-O-Glucuronide; 4-OH-midazolam-glucuronide; (4-hydroxyphenyl)acetaldehyde; 4-Hydroxydiclofenac; 4-Hydroxydiclofenac Glucuronide; 4-Hydroxybenzyl Ketoprofen; 4-Hydroxybenzyl Ketoprofen Glucuronide; 4-Hydroxy Levamisole (M1); 4-Hydroxy Levamisole Glucuronide; 4-Hydroxymethamphetamine; 4-Hydroxymethamphetamine Glucuronide; 4-Hydroxypropanolol; 4-Hydroxypropranolol Glucuronide; 4-Hydroxytriazolam; 4-Hydroxy Triazolam Glucuronide; 4-Hydroxyvoriconazole; 4-Hydroxyvoriconazole Glucuronide; 4-OH-midazolam; 5-Aminosalicylic Acid (Mesalamine); 5-Fluorouracil; 5-Methyltetrahydrofolate; 5-Hydroxy-Sulfapyridine; 5-Hydroxy-Sulfapyridine-O-Glucuronide; 5-hydroxy-fluvastatin; 5-hydroxy-fluvastatin-glucuronide; 6-beta-OH-gliclazide; 6-beta-OH-gliclazide-glucuronide; 6-hydroxy-fluvastatin; 6-hydroxy-fluvastatin-glucuronide; 7-Aminoclonazepam; 7-beta-OH-gliclazide; 7-beta-OH-gliclazide-glucuronide; 7-Dehydrochenodeoxycholate; 3alpha,12alpha-Dihydroxy-7-oxo-5beta-cholanate; 7-hydroxy-Efavirenz; 7-hydroxy-Efavirenz Glucuronide; 8,14-Dihydroxyefavirenz; 8,14-Dihydroxyefavirenz Glucuronide; 8-hydroxy-Efavirenz; 8-hydroxy-Efavirenz Glucuronide; chenodeoxycholate; L-cysteate(1-); N-Hydroxylated Phenacetin; N-Hydroxylated Phenacetin Glucuronide; R-6-Hydroxywarfarin; R-6-Hydroxywarfarin Glucuronate; R-7-Hydroxywarfarin; R-7-Hydroxy Warfarin Glucuronate; R-8-Hydroxywarfarin; R-8-Hydroxywarfarin Glucuronate; S-4-Hydroxywarfarin; S-4-Hydroxywarfarin Glucuronate; S-6-Hydroxywarfarin; S-6-Hydroxywarfarin Glucuronate; Acetate; N-Acetyl-5-Aminosalicylic Acid; Acetyl 4-Aminobenzoylglycine; Acetyl 4-Aminobenzoylglycine Glucuronide; Acetaldehyde; N-acetyl-D-glucosamine; N-Acetylisoniazid; acetaminophen/ paracetamol; Acetaminophen Glucuronide; Acetaminophen glucuronide; Adenosine; Adenosylcobalamin; 2-Oxoglutarate; D-alanine; L-alanine; L-alanyl-L-aspartate; L-alanyl-L-glutamine; L-alanyl-L-glutamate; L-alanylglycine; L-alanyl-L-histidine; L-alanyl-L-leucine; L-alanyl-L-threonine; Allantoin; 4-Hydroxyalprazolam; 4-Hydroxyalprazolam Glucuronide; Alpha-Hydroxyalprazolam; Alpha-Hydroxyalprazolam Glucuronide; Desmethylalfentanil (AM14); Desmethylalfentanil Glucuronide (AM14 Glucuronide); AM1c (cyclosporine); AM1c-glucuronide (cyclosporine); N-(4-Hydroxyphenyl)Propanamide (AM5); N-(4-Hydroxyphenyl)Propanamide Glucuronide (AM5 Glucuronide); Desmethylnoralfentanil (AM6); Desmethylnoralfentanil Glucuronide (AM6 Glucuronide); Amiodarone; Carboxylamiodarone (M12); Carboxylamiodarone Glucuronide (M19); Amiodarone Glucuronide (M16); 4-Aminobenzoylglycine; 4-Aminobenzoylglycine Glucuronide; Oxidation Product Of M3 M6; Amantadine M6 Glucuronide; 7-Amino Nitrozepam; L-arabinose; Arbutin; L-arginine; L-asparagine; arsenite; arsenate; L-aspartate; atorvastatin-acid; atorvastatin-acyl-glucuronide / G2; atorvastatin-ether-glucuronide -G1; atorvastatin-lactone; atorvastatin-lactone-ether-glucuronide / G3; (Bis-(P-Hydroxyphenyl)-Pyridyl-2-Methane; Bis-(P-Hydroxy-Phenyl)-Pyridyl-2-Methane Glucuronide; BILR 355; BILR M10; BILR M12; BILR M14; BILR M15.
Boundary reactions, extracellular space, both ways: BILR M16; BILR M7; Bosentan; Bosentan Glucuronide; Biotin; butanesulfonate; benzoate; Benzoic Acid Glucuronide; Benzamide; calcium(2+); S-carboxy ibuprofen; S-carboxy ibuprofen glucuronide; Cob(I)alamin; Cob(II)alamin; Carbamazepine; Carbamazepine Glucuronide; Cadmium; CD6168; CD6168 Glucuronide; cellobiose; L-cysteinylglycine; Chloramphenicol; Chloramphenicol 3-Glucuronide; Choline; Cholate; Citrate; Chloride; Celecoxib; Carboxycelecoxib; Carboxycelecoxib Glucuronide; Celecoxib Glucuronide; Clopidogrel Carboxylic Acid; Clopidogrel Acyl-Beta-D-Glucuronide; Carbon dioxide; Co2+; L-Carnitine; cerivastatin-M1; cerivastatin-M23; cytosine; crotonobetaine; Cu2+; cerivastatin-M1-glucuronide; cerivastatin-M23-glucuronide; Cyanate; Cytidine; Clonazepam; Deaminated Amiodarone (M5); Deaminated Amiodarone Glucuronide (M14); 2-deoxyadenosine; Diclofenac; Diclofenac Acyl Glucuronide; deoxycholic acid; Deoxycytidine; Di-N-Desethylamiodarone (DDEA); Di-N-Desethylamiodarone Glucuronide Conjugate (DDEA_Glc); Desmethylastemizole; Desmethylastemozole Glucuronide; Gemcitabine; 2,2-Difluorodeoxyuridine; glycochenodeoxycholate; Deoxyguanosine; 5,6-Dihydro-5-fluorouracil; 2,3-dihydroxicinnamic acid; 3-(2,3-Dihydroxyphenyl)propanoate; Digoxin; Digoxin 16-Glucuronide; Deoxyinosine; Deleobuvir; Deleobuvir Glucuronide; Dimethylamine; Dimethyl sulfide; Dimethyl sulfoxide; 5-O-Desmethyl Donepezil; 6-O-Desmethyldonepezil; Donepezil Metabolite M11; Donepezil Metabolite M12; Donepezil Metabolite M13; Donepezil Metabolite M14; Donepezil Metabolite M9; Etravarine Dihydroxylated (M4, M5, M6); Etravarine Dihydroxylated Glucuronide; Dihydroxyvoriconazole; Dihydroxyvoriconazole Glucuronide; Dopamine; 2-deoxy-D-ribose; Deoxyuridine; Dextrorphan; Dextrorphan O-Glucuronide; Efavirenz; Efavirenz Glucuronide; Eltrombopag; Eltrombopag Glucuronide (M2); Eltrombopag M3 (Glucuronide Conjugate); Eltrombopag M4 (Glucuronide Conjugate); Estradiol c; 17beta-estradiol 3-glucosiduronic acid; Estriol c; 16-Glucuronide-estriol; Estrone cytosol; estrone 3-glucosiduronic acid; Ethanolamine; ethanesulfonate; Ethanol; Ezetimibe; Ezetimibe Glucuronide; formaldehyde; 5-Fluorocytosine; Fe2+; Fe3+; Ferrichrome; Folate; Formate; D-Fructose; D-Fructuronate; L-Fucose 1-phosphate; Fumarate; fluvastatin; fluvstatin-glucuronide; des-isopropyl-dihydro-fluvastatin-tetranor; des-isopropyl-dihydro-fluvastatin-tetranor-glucuronide; D-Glucose 6-phosphate; D-Galactose; D-Galactarate; D-Galactonate; galactitol; D-Galacturonate; D-Glucosamine; gamma-butyrobetaine; glycocholate; glucuronide-conjugate of 3-methoxy-acetaminophen; D-glucose; D-gluconate; D-glucarate(2-); D-glucuronate; L-glutamine; Galantamine; Galantamine Glucuronide; L-glutamate; Glycine; Glycyl-L-asparagine; Glycyl-L-aspartate; glycine betaine; Glycerol; Glycerol 3-phosphate; glycolate; Gly-Cys; Glycyl-L-glutamine; Glycyl-L-glutamate; Glycylleucine; Glycyl-L-methionine.
Boundary reactions, extracellular space, both ways: Glycylphenylalanine; Glycylproline; Glycyl-L-tyrosine; Gemfibrozil; Gemfibrozil 1-O-Beta-Glucuronide; Gemfibrozil M1 (4-Ring Hydroxylated Metabolite); Gemfibrozil M2 (Benzyl Alcohol Metabolite); Gemfibrozil M3 (Benzoic Acid Metabolite); M3 Glucuronide; M2 Glucuronide; M1 Glucuronide; Guanosine; glucuronide-thiomethyl-acetaminophen conjugate; proton; Hydrogen; Water; Hexadecanoate (n-C16:0); hexanesulfonate; Hg2+; L-histidine; Hesperetin; Hesperetin 3,7-Diglucuronide; Hesperetin 3-O-Glucuronide (Aglycone Of Hesperidin); Hesperetin 3-O-Sulfate; Hesperetin 3-O-Glucuronide 7-Sulfate; Hesperetin 7-O-Glucuronide (Aglycone Of Hesperidin); Hesperetin 7-O-Sulfate; Hesperetin 7-O-Glucuronide 3-Sulfate; Hypoxanthine; ibuprofen-S; ibuprofen acyl glucuronide; L-Idonate; L-isoleucine; Indomethacin; Indomethacin Glucuronide; indole-3-acetate; Indole; Inosine; Indinavir; Indanyl Glucuronide M1; Isethionic acid; Isoniazid; Isosorbide 5-Mononitrate; Isosorbide 5-Mononitrate 2-Beta-D-Glucuronide; potassium; Ketoprofen (2-(3-Benzoylphenyl)Propionic Acid); Ketoprofen Glucuronide; D-lactate; L-lactate; Lactulose; Lactose; L-leucine; Losartan-E3174/ losartan-M6; Losartan; Losartan-N1-glucuronide; Losartan-M4 (glucuronide derivative); Losartan-N2-glucuronide / Losartan-M7; L-lysine; L-malate; Maltose; Maltohexaose; maltotriose; D-Mannose; D-Mannose 6-phosphate; mannotriose (beta-1,4); Midazolam; Midazolam Glucuronide; Midazolam-Glucuronide; Melibiose; methanol; D-Methionine; L-methionine; L-methionyl-L-alanine; L-methionine-R-sulfoxide; L-Methionine Sulfoxide; magnesium; Misonidazole; Misonidazole Glucuronide; Mn2+; D-Mannitol; 3-(n-Morpholino)Propanesulfonic Acid; Menaquinone 7; Menaquinone 8; Morphine; Morphine 3-Glucuronide; Morphine 6-Glucuronide; methanesulfonate; Metronidazole; Metronidazole Beta-D-Glucuronide; Sodium; Nicotinate; Nicotinamide; Nitrosochloramphenicol; Ammonium; NMN; Nitrite; Nitrate; Nisoldipine (M5); Nisoldipine (M5) Glucuronide; Norverapamil; Norverapamil Glucuronide; Nitrazepam, Benzalin, Neozepam; O2; octadecanoate (n-C18:0); O-Desmethylepigalantamine; O-Desmethylepigalantamine Glucuronide; O-Desmethylgalantamine; O-Desmethylgalantamine Glucuronide; Etravarine Monohydroxylated (M1, M2, M3); Etravarine Monohydroxylated Glucuronide (M7); P-Hydroxyphenobarbital; Phenobarbital O-Glucuronide; Ornithine; oxalate(2-); phenylacetate; Lead; p-Cresol; L-phenylalanine; Protoheme; p-hydroxyphenylpropionic acid; 3-(3-Hydroxyphenyl)Propionate Glucuronide; Phenacetin Glucuronide; hydrogenphosphate; Pimelate; (R)-Pantothenate; Propionate; Diphosphate; Phenylpropanoate; L-proline; Probenecid; Probenecid Acyl Beta-D-Glucuronide; Prontosil; Prontosil Glucuronide; Propranolol; Propranolol Glucuronide; Paroxetine Mi; Paroxetine Mii; Paroxetine Mii Glucuronide; Paroxetine Mi Glucuronide; Putrescine; pitavastatin; pitavastatin-glucuronide; pravastatin; pravastatin glucuronide; Pyridoxamine; Pyridoxal; Pyridoxine; R406; Lactam N-Glucuronide Of R406; R529.
Boundary reactions, extracellular space, both ways: Glucuronide R529; R788 (Fostamatinib); Regorafenib; regorafenib-N-ß-glucuronide; Repaglinide; Repaglinide Acyl-Beta-D-Glucuronide; D-ribose; Riboflavin; L-Rhamnose; SKF 104557 (N-Despropyl Ropinirole); SKF 104557 Carbamyl Glucuronide; SKF 96990; SKF 96990 Glucuronide; Hydroxy Ropinirole; SKF 89124 Glucuronide; rosuvastatin; rosuvastatin-glucuronide; Salicin; Sb-611855 (Intermediate Of M3); Sb_Y (Intermediate Of M4); D-glucitol; SCH 488128; SCH 57871; SCH 57871 Glucuronide; selenate; selenite; D-serine; L-serine; Nw 1689 (N-Dealkylated Safinamide); Nw 1689 Acyl Glucuronide; Sulfathiazole; Sulfathiazole Glucuronide; Siroheme; simvastatin-acyl-glucuronide; 2-Sulfamoylacetylphenol; 2-Sulfamoylacetylphenol Glucuronide; simvastatin dihydroxy acid form; SN-38; SN38 glucuronide; sulfate; Spermidine; Sulfinpyrazone; Sulfinpyrazone Glucuronide; Sulfinpyrazone Sulfone; Sulfinpyrazone Sulfone Glucuronide; Sitagliptin; Sitagliptin M3 (Ether Glucuronide Conjugate Of A Hydroxylated Derivative); Sitagliptin M4 (N-Carbomyl Glucuronide Conjugate); Stachyose; Succinate; Sucrose; sulfoacetate; D-Tagaturonate; N-(2-Methyl-3-Chlorophenyl)-Anthranilic Acid; Taurine; taurocholate; taurochenodeoxycholate; Taurodeoxycholic acid; Troglitazone; Troglitazone Glucuronide; 5,6,7,8-Tetrahydrofolate; Thiamin; L-threonine; thiomethyl-sulphoxide-conjugate-acetaminophen; Thymidine; Tolfenamic Acid; Tolfenamic Acid 1A; Tolfenamic Acid 1B; Tolfenamic Acid 1X; Tolfenamic Acid 2; Tolfenamic Acid 2A; Tolfenamic Acid 3; Tolfenamic Acid 4; N-(2-Hydroxymethyl-3-Chlorophenyl)-Anthranilic Acid; N-(2-Hydroxymethyl-3-Chloro-4-Hydroxyphenyl)-Anthranilic Acid; N-(2-Formyl-3-Chlorophenyl) Anthranilic Acid; N-(2-Methyl-3- Chloro-4-Hydroxyphenyl)-Anthranilic Acid; Tolfenamic Acid M4A; N-(2-Methyl-3-Chloro-5-Hydroxyphenyl)-Anthranilic Acid; Tolfenamic Acid M5A; Tolfenamic Acid M5B; N-(2-Carboxy-3-Chlorophenyl)-Anthranilic Acid; N-(2-Methyl-3-Chloro-4-Metoxyphenyl)-Anthranilic Acid; Telmisartan; Telmisartan Glucuronide; trimethylamine; thiomethyl-conjugate-acetaminophen; Trimethylamine N-oxide; Tolcapone; Tolcapone N-Acetyl Amino Metabolite; Tolcapone N-Acetyl Amino Glucuronide; Tolcapone Amine Derivative; Tolcapone Amine Glucuronide; Tolcapone 3-Beta-D-Glucuronide; Tempol 1-O-Glucuronide And 4-O-Glucoside; Tempol 4-O-Glucoside; Tempol 4-O-Glucuronide; Tempol Hydroxylamine; Trehalose; L-tryptophan; thiomethyl-sulphoxide-acetaminophen-glucuronide; thiosulfate(2-); tetradecanoate (n-C14:0); L-tyrosine; uracil; Uridine; L-valine; Xanthine; xanthosine; aldehydo-D-xylose; Zinc.

Subsystem: Exchange/demand reaction